Cardiolipin Biosynthesis CL(a-13:0/i-21:0/a-21:0/i-14:0) (SMP0048235, PW049141)

Organism: Homo sapiens
Category: Disease

Description
Cardiolipin (CL) is an important component of the inner mitochondrial membrane where it constitutes about 20% of the total lipid composition. It is essential for the optimal function of numerous enzymes that are involved in mitochondrial energy metabolism. (Wikipedia) Cardiolipin biosynthesis occurs mainly in the mitochondria, but there also exists an alternative synthesis route for CDP-diacylglycerol that takes place in the endoplasmic reticulum. This second route may supplement this pathway. All membrane-localized enzymes are coloured dark green in the image. First, dihydroxyacetone phosphate (or glycerone phosphate) from glycolysis is used by the cytosolic enzyme glycerol-3-phosphate dehydrogenase [NAD(+)] to synthesize sn-glycerol 3-phosphate. Second, the mitochondrial outer membrane enzyme glycerol-3-phosphate acyltransferase esterifies an acyl-group to the sn-1 position of sn-glycerol 3-phosphate to form 1-acyl-sn-glycerol 3-phosphate (lysophosphatidic acid or LPA). Third, the enzyme 1-acyl-sn-glycerol-3-phosphate acyltransferase converts LPA into phosphatidic acid (PA or 1,2-diacyl-sn-glycerol 3-phosphate) by esterifying an acyl-group to the sn-2 position of the glycerol backbone. PA is then transferred to the inner mitochondrial membrane to continue cardiolipin synthesis. Fourth, magnesium-dependent phosphatidate cytidylyltransferase catalyzes the conversion of PA into CDP-diacylglycerol. Fifth, CDP-diacylglycerol--glycerol-3-phosphate 3-phosphatidyltransferase synthesizes phosphatidylglycerophosphate (PGP). Sixth, phosphatidylglycerophosphatase and protein-tyrosine phosphatase dephosphorylates PGP to form phosphatidylglycerol (PG). Last, cardiolipin synthase catalyzes the synthesis of cardiolipin by transferring a phosphatidyl group from a second CDP-diacylglycerol to PG. It requires a divalent metal cation cofactor. Newly synthesized cardiolipins undergo remodeling, a process carried out by the enzyme tafazzin. A mutated tafazzin gene disrupts this post-synthetic remodeling and causes Barth syndrome (BTHS), an X-linked human disease (PMID: 16973164). BTHS patients seem to lack acyl specificity and consequently, many potential cardiolipin species can exist (PMID: 16226238).

Steps
1. NADH + Dihydroxyacetone phosphate + Hydrogen Ion => NAD + Glycerol 3-phosphate; enzyme: Glycerol-3-phosphate dehydrogenase [NAD(+)], cytoplasmic (GPD1)
2. Anteisotridecanoyl-CoA + Glycerol 3-phosphate => Coenzyme A + LPA(a-13:0/0:0); enzyme: Glycerol-3-phosphate acyltransferase 1, mitochondrial (GPAM)
3. Isoheneicosanoyl-CoA + LPA(a-13:0/0:0) => Coenzyme A + PA(a-13:0/i-21:0); enzyme: 1-acyl-sn-glycerol-3-phosphate acyltransferase epsilon (AGPAT5)
4. Cytidine triphosphate + PA(a-13:0/i-21:0) => CDP-DG(a-13:0/i-21:0) + Pyrophosphate; enzyme: Phosphatidate cytidylyltransferase 2 (CDS2); EC 2.7.7.41
5. CDP-DG(a-13:0/i-21:0) + Glycerol 3-phosphate => Cytidine monophosphate + PGP(a-13:0/i-21:0); enzyme: CDP-diacylglycerol--glycerol-3-phosphate 3-phosphatidyltransferase, mitochondrial (PGS1); EC 2.7.8.5
6. PGP(a-13:0/i-21:0) + Water => PG(a-13:0/i-21:0) + Phosphate; enzyme: Phosphatidylglycerophosphatase and protein-tyrosine phosphatase 1 (PTPMT1)
7. PG(a-13:0/i-21:0) + CDP-DG(a-21:0/i-14:0) => Cytidine monophosphate + CL(a-13:0/i-21:0/a-21:0/i-14:0); enzyme: Cardiolipin synthase (CRLS1)

Linked pathways
Glycolysis via Dihydroxyacetone phosphate

Proteins
Phosphatidate cytidylyltransferase 2 (CDS2, O95674); Cardiolipin synthase (CRLS1, Q9UJA2); CDP-diacylglycerol--glycerol-3-phosphate 3-phosphatidyltransferase, mitochondrial (PGS1, Q32NB8); Glycerol-3-phosphate acyltransferase 1, mitochondrial (GPAM, Q9HCL2); Glycerol-3-phosphate dehydrogenase [NAD(+)], cytoplasmic (GPD1, P21695); Phosphatidylglycerophosphatase and protein-tyrosine phosphatase 1 (PTPMT1, Q8WUK0); 1-acyl-sn-glycerol-3-phosphate acyltransferase epsilon (AGPAT5, Q9NUQ2)

Metabolites
Anteisotridecanoyl-CoA; CDP-DG(a-13:0/i-21:0); CDP-DG(a-21:0/i-14:0); CL(a-13:0/i-21:0/a-21:0/i-14:0); Coenzyme A; Cytidine monophosphate; Cytidine triphosphate; Dihydroxyacetone phosphate; Glycerol 3-phosphate; Hydrogen Ion; Isoheneicosanoyl-CoA; LPA(a-13:0/0:0); NAD; NADH; PA(a-13:0/i-21:0); PG(a-13:0/i-21:0); PGP(a-13:0/i-21:0); Phosphate; Pyrophosphate; Water

References
PMID 16678169, PMID 21173190, PMID 22409430, PMID 18238778, PMID 16460752, PMID 24549054, PMID 7772607, PMID 14702039, PMID 17974005